Pentose phosphate pathway in Symbiobacterium thermophilum (strain T / IAM 14863)
Subsystem of Path2Models BMID000000140918, a genome-scale metabolic model of Symbiobacterium thermophilum (strain T / IAM 14863). It holds 24 reactions and 39 genes.
The model assigns no subsystems; reactions are grouped by the KEGG pathway of their KEGG reaction, so a group may be only a fragment of its pathway. Arrows are two-way because the pipeline did not curate directions.

1. D-fructose-1,6-bisphosphate D-glyceraldehyde-3-phosphate-lyase (glycerone-phosphate-forming) (MNXR2184_i), EC 4.1.2.13
   D-fructofuranose 1,6-bisphosphate(4-) <-> D-glyceraldehyde 3-phosphate + glycerone phosphate  (intracellular)
   Genes: STH2683 or MetaCyc_GJMM_1314_MONOMER or MetaCyc_GJMM_2767_MONOMER

2. 2-deoxy-D-ribose-5-phosphate acetaldehyde-lyase (D-glyceraldehyde-3-phosphate-forming) (MNXR1794_i), EC 4.1.2.4
   D-glyceraldehyde 3-phosphate + acetaldehyde <-> 2-deoxy-D-ribofuranose 5-phosphate(2-)  (intracellular)
   Genes: STH565 or MetaCyc_GJMM_607_MONOMER

3. R02750 (MNXR34453_i), EC 2.7.1.15
   H(+) + 2-deoxy-D-ribofuranose 5-phosphate(2-) + ADP <-> ATP + Deoxyribose  (intracellular)
   Genes: STH771

4. 2-deoxy-D-ribose 1-phosphate 1,5-phosphomutase (MNXR4396_i), EC 5.4.2.7
   2-deoxy-alpha-D-ribose 1-phosphate(2-) <-> 2-deoxy-D-ribofuranose 5-phosphate(2-)  (intracellular)
   Genes: STH1820 or MetaCyc_GJMM_1890_MONOMER

5. Sedoheptulose-7-phosphate:D-glyceraldehyde-3-phosphate glycolaldehyde transferase (MNXR56324_i), EC 2.2.1.1
   sedoheptulose 7-phosphate(2-) + D-glyceraldehyde 3-phosphate <-> D-xylulose 5-phosphate(2-) + D-ribose 5-phosphate  (intracellular)
   Genes: STH2121 or STH2310 or STH2311 or MetaCyc_GJMM_2194_MONOMER or MetaCyc_GJMM_2385_MONOMER or MetaCyc_GJMM_2386_MONOMER

6. ATP:D-ribose-5-phosphate diphosphotransferase (MNXR55861_i), EC 2.7.6.1
   H(+) + AMP + 5-phosphoribosyl diphosphate <-> ATP + D-ribose 5-phosphate  (intracellular)
   Genes: STH3239 or MetaCyc_GJMM_3345_MONOMER

7. D-Ribose 1,5-phosphomutase (MNXR55844_i), EC 5.4.2.2, 5.4.2.7
   alpha-D-ribose 1-phosphate(2-) <-> D-ribose 5-phosphate  (intracellular)
   Genes: STH1820 or STH1118 or STH2734 or MetaCyc_GJMM_1890_MONOMER

8. ATP:D-ribose 5-phosphotransferase (MNXR57089_i), EC 2.7.1.15
   H(+) + ADP + D-ribose 5-phosphate <-> ATP + beta-D-ribose  (intracellular)
   Genes: STH771

9. D-ribose-5-phosphate aldose-ketose-isomerase (MNXR55894_i), EC 5.3.1.20, 5.3.1.6
   D-ribulose 5-phosphate(2-) <-> D-ribose 5-phosphate  (intracellular)
   Genes: STH2337 or STH77 or MetaCyc_GJMM_93_MONOMER or MetaCyc_GJMM_2412_MONOMER

10. D-Ribulose-5-phosphate 3-epimerase (MNXR4653_i), EC 5.1.3.1
   D-xylulose 5-phosphate(2-) <-> D-ribulose 5-phosphate(2-)  (intracellular)
   Genes: STH1355 or STH2338 or MetaCyc_GJMM_1424_MONOMER or MetaCyc_GJMM_2413_MONOMER

11. 6-phospho-D-gluconate:NADP+ 2-oxidoreductase (decarboxylating) (MNXR2793_i), EC 1.1.1.-, 1.1.1.44
   CO(2) + D-ribulose 5-phosphate(2-) + NADPH <-> 6-phosphonatooxy-D-gluconate + NADP(+)  (intracellular)

12. 6-Phospho-D-glucono-1,5-lactone lactonohydrolase (MNXR4190_i), EC 3.1.1.31
   H2O + 6-O-phosphono-D-glucono-1,5-lactone <-> H(+) + 6-phosphonatooxy-D-gluconate  (intracellular)

13. D-glyceraldehyde 3-phosphate:NADP+ oxidoreductase (MNXR6972_i), EC 1.2.1.9
   H2O + NADP(+) + D-glyceraldehyde 3-phosphate <-> 2 H(+) + 3-phospho-D-glycerate + NADPH  (intracellular)
   Genes: STH2886 or STH3283 or MetaCyc_GJMM_1714_MONOMER or MetaCyc_GJMM_2239_MONOMER

14. D-glucose-6-phosphate:NADP+ 1-oxidoreductase (MNXR2456_i), EC 1.1.1.49
   H(+) + 6-O-phosphono-D-glucono-1,5-lactone + NADPH <-> NADP(+) + beta-D-glucose 6-phosphate(2-)  (intracellular)

15. alpha-D-Glucose 6-phosphate ketol-isomerase (MNXR6501_i), EC 5.1.3.15, 5.3.1.9
   alpha-D-glucose 6-phosphate(2-) <-> beta-D-glucose 6-phosphate(2-)  (intracellular)
   Genes: STH1008

16. D-Fructose 6-phosphate:D-glyceraldehyde-3-phosphate glycolaldehyde transferase (MNXR35646_i), EC 2.2.1.1
   D-xylulose 5-phosphate(2-) + D-erythrose 4-phosphate(2-) <-> D-glyceraldehyde 3-phosphate + beta-D-fructofuranose 6-phosphate(2-)  (intracellular)
   Genes: STH2121 or STH2310 or STH2311 or MetaCyc_GJMM_2194_MONOMER or MetaCyc_GJMM_2385_MONOMER or MetaCyc_GJMM_2386_MONOMER

17. sedoheptulose-7-phosphate:D-glyceraldehyde-3-phosphate glyceronetransferase (MNXR35645_i), EC 2.2.1.2
   D-erythrose 4-phosphate(2-) + beta-D-fructofuranose 6-phosphate(2-) <-> sedoheptulose 7-phosphate(2-) + D-glyceraldehyde 3-phosphate  (intracellular)
   Genes: STH66 or MetaCyc_GJMM_82_MONOMER

18. D-Xylulose 5-phosphate D-glyceraldehyde-3-phosphate-lyase (adding phosphate; acetyl-phosphate-forming) (MNXR5894_i), EC 4.1.2.22, 4.1.2.9
   H2O + acetyl phosphate(2-) + D-glyceraldehyde 3-phosphate <-> D-xylulose 5-phosphate(2-) + phosphate  (intracellular)

19. ATP:D-fructose-6-phosphate 1-phosphotransferase (MNXR39694_i), EC 2.7.1.11
   H(+) + D-fructofuranose 1,6-bisphosphate(4-) + ADP <-> ATP + beta-D-fructofuranose 6-phosphate(2-)  (intracellular)
   Genes: STH837 or STH67 or MetaCyc_GJMM_896_MONOMER

20. D-Fructose-1,6-bisphosphate 1-phosphohydrolase (MNXR39683_i), EC 3.1.3.11
   H2O + D-fructofuranose 1,6-bisphosphate(4-) <-> beta-D-fructofuranose 6-phosphate(2-) + phosphate  (intracellular)
   Genes: STH67 or STH837 or MetaCyc_GJMM_83_MONOMER

21. alpha-D-Glucose 6-phosphate ketol-isomerase (MNXR35757_i), EC 5.3.1.9
   beta-D-fructofuranose 6-phosphate(2-) <-> alpha-D-glucose 6-phosphate(2-)  (intracellular)
   Genes: STH1008 or MetaCyc_GJMM_1068_MONOMER

22. ADP:D-fructose-6-phosphate 1-phosphotransferase (MNXR39702_i), EC 2.7.1.146
   H(+) + AMP + D-fructofuranose 1,6-bisphosphate(4-) <-> ADP + beta-D-fructofuranose 6-phosphate(2-)  (intracellular)
   Genes: STH67 or STH837

23. ATP:(R)-glycerate 2-phosphotransferase (MNXR2757_i), EC 2.7.1.165, 2.7.1.31
   H(+) + 2-phospho-D-glycerate + ADP <-> D-glycerate + ATP  (intracellular)
   Genes: MetaCyc_GJMM_2571_MONOMER

24. glyceraldehyde ferredoxin oxidoreductase (MNXR18225_i), EC 1.2.7.5
   H(+) + reduced ferredoxin + D-glycerate <-> oxidized ferredoxin + H2O + D-glyceraldehyde  (intracellular)
   Genes: STH2886 or STH3283